One subsystem of AGORA2 Bacteroides fragilis HMW 616, a genome-scale metabolic model of Bacteroides fragilis HMW 616, version 2.01: 22 reactions and 35 genes.

- 3,4-Dihydroxypyridine + O-Acetyl-L-serine <-> 3-(3,4-Dihydroxypyridin-1-yl)-L-alanine + Acetate + 2 H+ in the cytosol. O3-Acetyl-L-serine acetate-lyase (adding 3,4-dihydroxypyridin-1-yl), encoded by HMPREF1205_RS06685 or WP_005819650.1 or HMPREF1205_RS16140 or HMPREF1205_RS19925.
- O-Acetyl-L-serine + Pyrazole <-> Acetate + beta-Pyrazol-1-ylalanine + H+ in the cytosol. O3-acetyl-L-serine:pyrazole 1-(2-amino-2-carboxyethyl)transferase, encoded by WP_005818640.1.
- L-aspartate + ATP -> 4-Phospho-L-aspartate + ADP in the cytosol. aspartate kinase, irreversible, encoded by 1073388.3.2364.peg or 1073388.3.4532.peg or 1073388.3.4561.peg.
- L-Aspartate 4-semialdehyde + NADP+ + phosphate <-> 4-Phospho-L-aspartate + H+ + NADPH in the cytosol. aspartate-semialdehyde dehydrogenase (EC 1.2.1.11), encoded by 1073388.3.4401_2.peg. MetaNetX MNXR832.
- Choline sulfate + H2O -> Choline + H+ + sulfate in the cytosol. Choline sulfate sulfohydrolase (EC 3.1.6.6), encoded by HMPREF1205_RS03290. MetaNetX MNXR1156.
- Choline + NAD+ -> betaine aldehyde + H+ + NADH in the cytosol. choline dehydrogenase (EC 1.1.1.-, 1.1.1.1), encoded by WP_005806615.1 or WP_005819098.1 or HMPREF1205_RS14360 or HMPREF1205_RS18605. Rhea 33054; KEGG R08557; MetaNetX MNXR96697.
- H+ + 3-hydroxypyruvate + NADH <-> D-glycerate + NAD+ in the cytosol. glycerate dehydrogenase (EC 1.1.1.29), encoded by WP_005776688.1. MetaNetX MNXR2769.
- L-homoserine + NAD+ <-> L-Aspartate 4-semialdehyde + H+ + NADH in the cytosol. homoserine dehydrogenase (NADH) (EC 1.1.1.3), encoded by 1073388.3.4561_1.peg. MetaNetX MNXR3044.
- L-homoserine + NADP+ <-> L-Aspartate 4-semialdehyde + H+ + NADPH in the cytosol. homoserine dehydrogenase (NADPH) (EC 1.1.1.3), encoded by 1073388.3.4561.peg. MetaNetX MNXR3045.
- ATP + L-homoserine -> ADP + H+ + O-phosphonato-L-homoserine(2-) in the cytosol. homoserine kinase (EC 2.7.1.39), encoded by 1073388.3.4562_7.peg. Rhea 13988; KEGG R01771; MetaNetX MNXR100737.
- H2O + O-phosphonato-L-homoserine(2-) -> phosphate + L-threonine in the cytosol. Threonine Synthase (EC 4.2.3.1), encoded by 1073388.3.4563.peg. KEGG R01466; MetaNetX MNXR104846.
- NAD+ + L-threonine -> L-2-amino-3-oxobutanoic acid + H+ + NADH in the cytosol. L-threonine dehydrogenase (EC 1.1.1.103), encoded by 1073388.3.2337.peg. MetaNetX MNXR69968.
- Acetyl-CoA + Glycine <-> L-2-amino-3-oxobutanoic acid + CoA in the cytosol. glycine C-acetyltransferase (EC 2.3.1.29), encoded by 1073388.3.1848_5.peg or 1073388.3.2338_4.peg. MetaNetX MNXR69171.
- L-threonine -> 2-Oxobutanoate + Ammonium in the cytosol. L-Threonine Deaminase (EC 4.3.1.19), no gene assigned. KEGG R00996; MetaNetX MNXR104714.
- L-threonine -> Acetaldehyde + Glycine in the cytosol. THRAi, encoded by 1073388.3.2690.peg.
- Glycine + H+ + Lipoylprotein -> S-Aminomethyldihydrolipoylprotein + CO2 in the cytosol. glycine-cleavage complex (EC 1.4.4.2), encoded by HMPREF1205_RS14935. MetaNetX MNXR55549.
- S-Aminomethyldihydrolipoylprotein + 5,6,7,8-Tetrahydrofolate -> Dihydrolipolprotein + 5,10-Methylenetetrahydrofolate + Ammonium in the cytosol. glycine cleavage complex (EC 2.1.2.10), encoded by (HMPREF1205_RS04525 and HMPREF1205_RS19285) or (HMPREF1205_RS02845 or WP_032537628.1). MetaNetX MNXR82977.
- Dihydrolipolprotein + NAD+ -> H+ + Lipoylprotein + NADH in the cytosol. glycine-cleavage complex (EC 1.8.1.4), encoded by HMPREF1205_RS03500 or (HMPREF1205_RS14935 and HMPREF1205_RS04525) or (HMPREF1205_RS04525 and unknown genes. MetaNetX MNXR2572.
- L-serine + 5,6,7,8-Tetrahydrofolate <-> Glycine + H2O + 5,10-Methylenetetrahydrofolate in the cytosol. Glycine Hydroxymethyltransferase, Reversible (EC 2.1.2.1), encoded by 1073388.3.1653.peg. Rhea 15484; KEGG R00945; MetaNetX MNXR100142.
- 3-Phospho-D-glycerate + NAD+ <-> 3-phosphonatooxypyruvate(3-) + H+ + NADH in the cytosol. 3-Phospho-D-glycerateNAD+ 2-oxidoreductase (EC 1.1.1.95), encoded by 1073388.3.1306.peg or 1073388.3.1504.peg. MetaNetX MNXR4184.
- 3-phosphonatooxypyruvate(3-) + L-glutamate -> 2-Oxoglutarate + O-Phospho-L-serine in the cytosol. Phosphoserine Transaminase (EC 2.6.1.52), encoded by 1073388.3.1503_2.peg or 1073388.3.383_5.peg. Rhea 14332; KEGG R04173; MetaNetX MNXR103225.
- H2O + O-Phospho-L-serine -> phosphate + L-serine in the cytosol. Phosphoserine Phosphatase (L-Serine) (EC 3.1.3.3), encoded by 1073388.3.1741_4.peg or 1073388.3.779_4.peg. Rhea 21211; KEGG R00582; MetaNetX MNXR103260.

Genes: HMPREF1205_RS06685, WP_005819650.1, HMPREF1205_RS16140, HMPREF1205_RS19925, WP_005818640.1, 1073388.3.4401_2.peg, 1073388.3.2364.peg, 1073388.3.4532.peg, 1073388.3.4561.peg, WP_005806615.1, WP_005819098.1, HMPREF1205_RS14360, HMPREF1205_RS18605, HMPREF1205_RS03290, HMPREF1205_RS14935, HMPREF1205_RS04525, HMPREF1205_RS19285, HMPREF1205_RS02845, WP_032537628.1, HMPREF1205_RS03500, 1073388.3.1653.peg, 1073388.3.1848_5.peg, 1073388.3.2338_4.peg, WP_005776688.1, 1073388.3.4561_1.peg, 1073388.3.4562_7.peg, 1073388.3.1306.peg, 1073388.3.1504.peg, 1073388.3.1503_2.peg, 1073388.3.383_5.peg, 1073388.3.1741_4.peg, 1073388.3.779_4.peg, 1073388.3.2337.peg, 1073388.3.4563.peg, 1073388.3.2690.peg

Subsystem: Glycine, serine, alanine, and threonine metabolism